Pathway: Degradation of aromatic compounds - Malassezia globosa
KEGG pathway mgl01220
Organism: Malassezia globosa (Eukaryotes > Fungi > Basidiomycetes > Malasseziomycetes)
The steps and any description are KEGG's general ones. This genome's genes are matched to them by orthology.
Class: Pathway map

[Reactions]
* 1-Hydroxymethylnaphthalene => 1-Naphthaldehyde. 1-Hydroxymethylnaphthalene + NAD+ <=> 1-Naphthaldehyde + NADH + H+ (R06917, EC 1.1.1.1). Catalysed by S-(hydroxymethyl)glutathione dehydrogenase / alcohol dehydrogenase: MGL_0044.
* (2-Naphthyl)methanol => 2-Naphthaldehyde. (2-Naphthyl)methanol + NAD+ <=> 2-Naphthaldehyde + NADH + H+ (R06927, EC 1.1.1.1). Catalysed by S-(hydroxymethyl)glutathione dehydrogenase / alcohol dehydrogenase: MGL_0044.
